Thiamine metabolism in Porphyromonas gingivalis ATCC 33277
Subsystem of 431947.7 (emmamglass/ProbioticsAndWomensHealth), a genome-scale metabolic model of Porphyromonas gingivalis ATCC 33277. It holds 8 reactions and 10 genes.
The model file names no subsystems; reactions are grouped by the subsystem or pathway that their identifiers have in BiGG, VMH, KEGG or MetaCyc, so a group may be only a fragment of its pathway.
Identifiers like pgn:PGN_0159 are KEGG genes, often of other species, which seem to stand in for this genome's matching genes.

1. Hydroxymethylpyrimidine Kinase (Phosphorylating) (rxn28046_c), EC 2.7.1.49
   Toxopyrimidine + ATP ⇌ ADP + H+ + 4-Amino-5-phosphomethyl-2-methylpyrimidine  (cytosol)
   Genes: pgn:PGN_0159 or pje:CRM71_07580 or peo:AS203_08770

2. Hydroxymethylpyrimidine Phosphokinase (rxn28109_c), EC 2.7.4.7
   4-Amino-5-phosphomethyl-2-methylpyrimidine + ATP ⇌ 4-Amino-2-methyl-5-diphosphomethylpyrimidine + ADP  (cytosol)
   Genes: pgn:PGN_0159 or pje:CRM71_07580 or peo:AS203_08770

3. Tmp-Ppase (rxn29006_c), EC 2.5.1.3
   4-Methyl-5--2-phosphoethyl-thiazole + H+ + 4-Amino-2-methyl-5-diphosphomethylpyrimidine ⇌ PPi + Thiamine phosphate  (cytosol)
   Genes: pgn:PGN_0159

4. ATP:thiamin-phosphate phosphotransferase (rxn38718_c), EC 2.7.4.16
   Thiamine phosphate + ATP → TPP + ADP  (cytosol)
   Genes: pgn:PGN_0678

5. Thiamin Diphosphate Phosphohydrolase (rxn31790_c), EC 3.6.1.15
   H2O + TPP ⇌ Phosphate + H+ + Thiamine phosphate  (cytosol)
   Genes: pgn:PGN_1831 or psuu:Psuf_007680

6. Rxnqt-4191.D (rxn33098_c), EC 3.1.3.-, 3.1.3.100, 3.1.3.2
   H2O + Thiamine phosphate → Thiamin + Phosphate + H+  (cytosol)
   Genes: pgn:PGN_1831 or psuu:Psuf_007680 or llm:llmg_1854 or pgn:PGN_1049

7. Thiamine Pyrophosphokinase (rxn32226_c), EC 2.7.6.2
   ATP + Thiamin ⇌ AMP + TPP + H+  (cytosol)
   Genes: pgi:PG_1897

8. 1-Deoxy-D-Xylulose-5-Phosphate Synthase (rxn27845_c), EC 2.2.1.7
   Pyruvate + H+ + Glyceraldehyde3-phosphate → CO2 + 1-deoxy-D-xylulose5-phosphate  (cytosol)
   Genes: pgn:PGN_2081

Genes: pgn:PGN_0678, pgn:PGN_1831, psuu:Psuf_007680, llm:llmg_1854, pgn:PGN_1049, pgn:PGN_0159, pje:CRM71_07580, peo:AS203_08770, pgn:PGN_2081, pgi:PG_1897